One subsystem of BiGGr 562_12827, a genome-scale metabolic model of Escherichia coli (genome 562.12827): 132 reactions and 106 genes.
The model file names no subsystems; reactions are grouped by the subsystem or pathway that their identifiers have in BiGG, VMH, KEGG or MetaCyc, so a group may be only a fragment of its pathway.

1. N-acetylmuramate transport via diffusion (extracellular to periplasm)
   N-Acetylmuramate [extracellular space] → N-Acetylmuramate [periplasm]
   Genes: PFIMIHLI_00242 or PFIMIHLI_00828 or PFIMIHLI_01341 or PFIMIHLI_02182

2. N-acetylmuramate transport via PEP:Pyr PTS (periplasm)
   N-Acetylmuramate [periplasm] + phosphonatoenolpyruvate [cytosol] → N-acetyl-beta-muramate 6-phosphate [cytosol] + pyruvate [cytosol]
   Genes: PFIMIHLI_02388 and PFIMIHLI_02387 and PFIMIHLI_02386 and PFIMIHLI_02400

3. Nitrate reductase (Ubiquinol-8)
   nitrate [periplasm] + ubiquinol-8 [cytosol] → water [periplasm] + nitrite [periplasm] + ubiquinone-8 [cytosol]
   Genes: PFIMIHLI_01128

4. Nitrite Reductase (Menaquinole-8, periplasm)
   2 hydron [periplasm] + 3 menaquinol-8 [cytosol] + nitrite [periplasm] → 2 water [periplasm] + 3 menaquinone-8 [cytosol] + ammonium [periplasm]
   Genes: PFIMIHLI_04034 and PFIMIHLI_04035 and PFIMIHLI_04036 and PFIMIHLI_04037

5. DsbA protein reoxidation reaction (anaerobic)
   Periplasmic protein disulfide isomerase I (reduced) [periplasm] + menaquinone-8 [cytosol] → Periplasmic protein disulfide isomerase I (oxidized) [periplasm] + menaquinol-8 [cytosol]
   Genes: PFIMIHLI_01082 and PFIMIHLI_03817

6. Nitrate reductase (Menaquinol-8) (periplasm)
   2 hydron [cytosol] + menaquinol-8 [cytosol] + nitrate [cytosol] → water [cytosol] + 2 hydron [periplasm] + menaquinone-8 [cytosol] + nitrite [cytosol]
   Genes: (PFIMIHLI_01432 and PFIMIHLI_01433 and PFIMIHLI_01431 and PFIMIHLI_01430) or (PFIMIHLI_01127 and PFIMIHLI_01131 and PFIMIHLI_01130 and PFIMIHLI_01129)

7. thymidine transport in via proton symport (periplasm)
   hydron [periplasm] + thymidine [periplasm] ⇌ hydron [cytosol] + thymidine [cytosol]
   Genes: PFIMIHLI_02376

8. adenosine transport in via proton symport (periplasm)
   adenosine [periplasm] + hydron [periplasm] ⇌ adenosine [cytosol] + hydron [cytosol]
   Genes: PFIMIHLI_02376

9. cytidine transport in via proton symport (periplasm)
   cytidine [periplasm] + hydron [periplasm] ⇌ cytidine [cytosol] + hydron [cytosol]
   Genes: PFIMIHLI_02376

10. Nitrate reductase (Ubiquinol-8) (periplasm)
   2 hydron [cytosol] + nitrate [cytosol] + ubiquinol-8 [cytosol] → water [cytosol] + 2 hydron [periplasm] + nitrite [cytosol] + ubiquinone-8 [cytosol]
   Genes: (PFIMIHLI_01432 and PFIMIHLI_01433 and PFIMIHLI_01431 and PFIMIHLI_01430) or (PFIMIHLI_01127 and PFIMIHLI_01131 and PFIMIHLI_01130 and PFIMIHLI_01129)

11. Coprogen transport via ton system (extracellular)
   Coprogen [extracellular space] + hydron [periplasm] → Coprogen [periplasm] + hydron [cytosol]
   Genes: PFIMIHLI_01001 and PFIMIHLI_01214 and PFIMIHLI_02962 and PFIMIHLI_02963

12. Coprogen transport via ABC system (periplasm)
   ATP(4-) [cytosol] + Coprogen [periplasm] + water [cytosol] → ADP(3-) [cytosol] + Coprogen [cytosol] + hydron [cytosol] + hydrogenphosphate [cytosol]
   Genes: PFIMIHLI_00149 and PFIMIHLI_00151 and PFIMIHLI_00150

13. Ferric-dicitrate transport via ton system (extracellular)
   Fe(III)dicitrate [extracellular space] + hydron [periplasm] → Fe(III)dicitrate [periplasm] + hydron [cytosol]
   Genes: PFIMIHLI_01214 and PFIMIHLI_02962 and PFIMIHLI_02963 and PFIMIHLI_04261

14. Iron transport from ferric-dicitrate via ABC system (periplasm)
   ATP(4-) [cytosol] + Fe(III)dicitrate [periplasm] + water [cytosol] → ADP(3-) [cytosol] + 2 citrate(3-) [cytosol] + iron(3+) [cytosol] + hydron [cytosol] + hydrogenphosphate [cytosol]
   Genes: PFIMIHLI_04257 and PFIMIHLI_04258 and PFIMIHLI_04259 and PFIMIHLI_04260

15. Fe-enterobactin transport via ton system (extracellular)
   Fe-enterobactin [extracellular space] + hydron [periplasm] → Fe-enterobactin [periplasm] + hydron [cytosol]
   Genes: PFIMIHLI_00483 and PFIMIHLI_01214 and PFIMIHLI_02962 and PFIMIHLI_02963

16. Fe-enterobactin transport via ABC system (periplasm)
   ATP(4-) [cytosol] + Fe-enterobactin [periplasm] + water [cytosol] → ADP(3-) [cytosol] + Fe-enterobactin [cytosol] + hydron [cytosol] + hydrogenphosphate [cytosol]
   Genes: PFIMIHLI_00489 and PFIMIHLI_00492 and PFIMIHLI_00490 and PFIMIHLI_00488

17. Ferroxamine (minus Fe3) secretion (to extracellular)
   Ferroxamine minus Fe(3) [periplasm] + hydron [periplasm] → Ferroxamine minus Fe(3) [extracellular space] + hydron [cytosol]

18. Fe(III)hydroxamate unloaded secretion (extracellular)
   Fe(III)hydoxamate, unloaded [periplasm] + hydron [periplasm] → Fe(III)hydoxamate, unloaded [extracellular space] + hydron [cytosol]

19. Ferroxamine (minus Fe3) secretion (to periplasm)
   Ferroxamine minus Fe(3) [cytosol] + hydron [periplasm] → Ferroxamine minus Fe(3) [periplasm] + hydron [cytosol]

20. Ferrichrome (minus Fe) secretion (to periplasm)
   Ferrichrome minus Fe(III) [cytosol] + hydron [periplasm] → Ferrichrome minus Fe(III) [periplasm] + hydron [cytosol]

21. Ferrichrome (minus Fe) secretion (to extracellular)
   Ferrichrome minus Fe(III) [periplasm] + hydron [periplasm] → Ferrichrome minus Fe(III) [extracellular space] + hydron [cytosol]

22. Nitrite Reductase (Ubiquinole-8, periplasm)
   2 hydron [periplasm] + nitrite [periplasm] + 3 ubiquinol-8 [cytosol] → 2 water [periplasm] + ammonium [periplasm] + 3 ubiquinone-8 [cytosol]
   Genes: PFIMIHLI_04034 and PFIMIHLI_04035 and PFIMIHLI_04036 and PFIMIHLI_04037

23. GlcNAc-anhMurNAc tripeptide transport in via proton symport (periplasm)
   N-Acetyl-D-glucosamine(anhydrous)N-Acetylmuramyl-tripeptide [periplasm] + hydron [periplasm] → N-Acetyl-D-glucosamine(anhydrous)N-Acetylmuramyl-tripeptide [cytosol] + hydron [cytosol]
   Genes: PFIMIHLI_00348

24. GlcNAc-anhMurNAc tetrapeptide transport in via proton symport (periplasm)
   N-Acetyl-D-glucosamine(anhydrous)N-Acetylmuramyl-tetrapeptide [periplasm] + hydron [periplasm] → N-Acetyl-D-glucosamine(anhydrous)N-Acetylmuramyl-tetrapeptide [cytosol] + hydron [cytosol]
   Genes: PFIMIHLI_00348

25. GlcNAc-anhMurNAc transport in via proton symport (periplasm)
   N-Acetyl-D-glucosamine(anhydrous)N-Acetylmuramic acid [periplasm] + hydron [periplasm] → N-Acetyl-D-glucosamine(anhydrous)N-Acetylmuramic acid [cytosol] + hydron [cytosol]
   Genes: PFIMIHLI_00348

26. Coprogen unloaded secretion
   Coprogen unloaded (no Fe(III)) [cytosol] + hydron [periplasm] → Coprogen unloaded (no Fe(III)) [periplasm] + hydron [cytosol]

27. Coprogen unloaded secretion (extracellular)
   Coprogen unloaded (no Fe(III)) [periplasm] + hydron [periplasm] → Coprogen unloaded (no Fe(III)) [extracellular space] + hydron [cytosol]

28. Ferrichrome transport via ton system (extracellular)
   Ferrichrome [extracellular space] + hydron [periplasm] → Ferrichrome [periplasm] + hydron [cytosol]
   Genes: PFIMIHLI_01214 and PFIMIHLI_02962 and PFIMIHLI_02963 and PFIMIHLI_00146

29. Ferrichrome transport via ABC system (periplasm)
   ATP(4-) [cytosol] + Ferrichrome [periplasm] + water [cytosol] → ADP(3-) [cytosol] + Ferrichrome [cytosol] + hydron [cytosol] + hydrogenphosphate [cytosol]
   Genes: PFIMIHLI_00151 and PFIMIHLI_00150 and PFIMIHLI_00149

30. Aerobactin transport via ton system (extracellular)
   Aerobactin [extracellular space] + hydron [periplasm] → Aerobactin [periplasm] + hydron [cytosol]

31. Aerobactin transport via ABC system (periplasm)
   Aerobactin [periplasm] + ATP(4-) [cytosol] + water [cytosol] → ADP(3-) [cytosol] + Aerobactin [cytosol] + hydron [cytosol] + hydrogenphosphate [cytosol]
   Genes: PFIMIHLI_00149 and PFIMIHLI_00151 and PFIMIHLI_00150

32. Fe(III)hydroxamine transport via ton system (extracellular)
   Fe(III)hydroxamate [extracellular space] + hydron [periplasm] → Fe(III)hydroxamate [periplasm] + hydron [cytosol]
   Genes: PFIMIHLI_01214 and PFIMIHLI_02962 and PFIMIHLI_02963 and PFIMIHLI_00146

33. Ferric-dicitrate transport via ABC system (periplasm)
   ATP(4-) [cytosol] + Fe(III)hydroxamate [periplasm] + water [cytosol] → ADP(3-) [cytosol] + Fe(III)hydroxamate [cytosol] + hydron [cytosol] + hydrogenphosphate [cytosol]
   Genes: PFIMIHLI_00149 and PFIMIHLI_00150 and PFIMIHLI_00151

34. Fe(III)hydroxamate unloaded secretion
   Fe(III)hydoxamate, unloaded [cytosol] + hydron [periplasm] → Fe(III)hydoxamate, unloaded [periplasm] + hydron [cytosol]

35. Ferric 2,3-dihydroxybenzoylserine transport via ton system (extracellular)
   Ferric 2,3-dihydroxybenzoylserine [extracellular space] + hydron [periplasm] → Ferric 2,3-dihydroxybenzoylserine [periplasm] + hydron [cytosol]
   Genes: (PFIMIHLI_01214 and PFIMIHLI_02962 and PFIMIHLI_02963 and PFIMIHLI_00704) or (PFIMIHLI_01214 and PFIMIHLI_02962 and PFIMIHLI_02963 and PFIMIHLI_02121)

36. Ferroxamine transport via ton system (extracellular)
   Generic ferrioxamine-Fe-III [extracellular space] + hydron [periplasm] → Generic ferrioxamine-Fe-III [periplasm] + hydron [cytosol]
   Genes: PFIMIHLI_00146 and PFIMIHLI_01214 and PFIMIHLI_02962 and PFIMIHLI_02963

37. Ferroxamine transport via ABC system (periplasm)
   ATP(4-) [cytosol] + Generic ferrioxamine-Fe-III [periplasm] + water [cytosol] → ADP(3-) [cytosol] + Generic ferrioxamine-Fe-III [cytosol] + hydron [cytosol] + hydrogenphosphate [cytosol]
   Genes: PFIMIHLI_00150 and PFIMIHLI_00151 and PFIMIHLI_00149

38. 2,3-diaminopropionate transport in via proton symport
   2,3-diaminopropionate [periplasm] + hydron [periplasm] → 2,3-diaminopropionate [cytosol] + hydron [cytosol]

39. Fusidic acid transport via TolC system
   Fusidic acid [periplasm] + hydron [periplasm] → Fusidic acid [extracellular space] + hydron [cytosol]
   Genes: (PFIMIHLI_00377 and PFIMIHLI_02990 and PFIMIHLI_00376) or (PFIMIHLI_00377 and PFIMIHLI_02990 and PFIMIHLI_02432)

40. Fusidic acid transport via diffusion (extracellular to periplasm)
   Fusidic acid [extracellular space] ⇌ Fusidic acid [periplasm]
   Genes: PFIMIHLI_02182 or PFIMIHLI_00828 or PFIMIHLI_01341 or PFIMIHLI_00242

41. Indole transport via proton symport, irreversible (periplasm)
   hydron [periplasm] + 3H-indole [periplasm] → hydron [cytosol] + 3H-indole [cytosol]
   Genes: PFIMIHLI_03112

42. 1-O-methyl-Beta-D-glucuronate transport via proton symport (periplasm)
   hydron [periplasm] + 1-O-methyl-Beta-D-glucuronate [periplasm] → hydron [cytosol] + 1-O-methyl-Beta-D-glucuronate [cytosol]
   Genes: PFIMIHLI_01582

43. Nitrate reductase (Menaquinol-8) (periplasm)
   menaquinol-8 [cytosol] + nitrate [periplasm] → water [periplasm] + menaquinone-8 [cytosol] + nitrite [periplasm]
   Genes: PFIMIHLI_02172 and PFIMIHLI_02169 and PFIMIHLI_02168

44. L-ascorbate transport via PEP:Pyr PTS (periplasm)
   L-ascorbic acid [periplasm] + phosphonatoenolpyruvate [cytosol] → L-ascorbate-6-phosphate [cytosol] + pyruvate [cytosol]
   Genes: PFIMIHLI_04165 and PFIMIHLI_04163 and PFIMIHLI_02386 and PFIMIHLI_02387 and PFIMIHLI_04164

45. Maltotriose transport via diffusion (extracellular to periplasm) irreversible
   Maltotriose [extracellular space] → Maltotriose [periplasm]
   Genes: PFIMIHLI_03997

46. Maltotriose transport via ABC system (periplasm)
   ATP(4-) [cytosol] + water [cytosol] + Maltotriose [periplasm] → ADP(3-) [cytosol] + hydron [cytosol] + Maltotriose [cytosol] + hydrogenphosphate [cytosol]
   Genes: PFIMIHLI_03994 and PFIMIHLI_03996 and PFIMIHLI_03993 and PFIMIHLI_03992

47. MaltotetraoseMaltotriose transport via diffusion (extracellular to periplasm) irreversible
   Maltotetraose [extracellular space] → Maltotetraose [periplasm]
   Genes: PFIMIHLI_03997

48. Maltotetraose transport via ABC system (periplasm)
   ATP(4-) [cytosol] + water [cytosol] + Maltotetraose [periplasm] → ADP(3-) [cytosol] + hydron [cytosol] + Maltotetraose [cytosol] + hydrogenphosphate [cytosol]
   Genes: PFIMIHLI_03993 and PFIMIHLI_03992 and PFIMIHLI_03994 and PFIMIHLI_03996

49. MaltopentaoseMaltotriose transport via diffusion (extracellular to periplasm) irreversible
   Maltopentaose [extracellular space] → Maltopentaose [periplasm]
   Genes: PFIMIHLI_03997

50. Maltopentaose transport via ABC system (periplasm)
   ATP(4-) [cytosol] + water [cytosol] + Maltopentaose [periplasm] → ADP(3-) [cytosol] + hydron [cytosol] + Maltopentaose [cytosol] + hydrogenphosphate [cytosol]
   Genes: PFIMIHLI_03996 and PFIMIHLI_03992 and PFIMIHLI_03993 and PFIMIHLI_03994

51. Thiosulfate transport via diffusion (extracellular to periplasm)
   Thiosulfate [extracellular space] ⇌ Thiosulfate [periplasm]
   Genes: PFIMIHLI_00242 or PFIMIHLI_00828 or PFIMIHLI_01341 or PFIMIHLI_02182

52. Thiosulfate transport via ABC system (periplasm)
   ATP(4-) [cytosol] + water [cytosol] + Thiosulfate [periplasm] → ADP(3-) [cytosol] + hydron [cytosol] + hydrogenphosphate [cytosol] + Thiosulfate [cytosol]
   Genes: (PFIMIHLI_02394 and PFIMIHLI_02393 and PFIMIHLI_02395 and PFIMIHLI_03878) or (PFIMIHLI_02393 and PFIMIHLI_02396 and PFIMIHLI_02395 and PFIMIHLI_02394)

53. Lipid (cold) A transport via ABC system (periplasm)
   ATP(4-) [cytosol] + water [cytosol] + Cold adapted KDO(2)-lipid (A) [cytosol] → ADP(3-) [cytosol] + hydron [cytosol] + Cold adapted KDO(2)-lipid (A) [periplasm] + hydrogenphosphate [cytosol]
   Genes: PFIMIHLI_00813

54. Cold lipid A transport via ABC system (periplasm to extracellular)
   ATP(4-) [cytosol] + water [cytosol] + Cold adapted KDO(2)-lipid (A) [periplasm] → ADP(3-) [cytosol] + hydron [cytosol] + Cold adapted KDO(2)-lipid (A) [extracellular space] + hydrogenphosphate [cytosol]
   Genes: PFIMIHLI_04230 and PFIMIHLI_04229 and PFIMIHLI_03150 and PFIMIHLI_03152 and PFIMIHLI_03151 and PFIMIHLI_00051 and PFIMIHLI_00542

55. D-methionine transport via diffusion (extracellular to periplasm)
   D-Methionine [extracellular space] ⇌ D-Methionine [periplasm]
   Genes: PFIMIHLI_00242 or PFIMIHLI_00828 or PFIMIHLI_01341 or PFIMIHLI_02182

56. D-methionine transport via ABC system (periplasm)
   ATP(4-) [cytosol] + water [cytosol] + D-Methionine [periplasm] → ADP(3-) [cytosol] + hydron [cytosol] + D-Methionine [cytosol] + hydrogenphosphate [cytosol]
   Genes: PFIMIHLI_00197 and PFIMIHLI_00198 and PFIMIHLI_00196

57. O16 antigen (flippase, cytoplasm to periplasm)
   O16 antigen undecaprenyl diphosphate [cytosol] → O16 antigen undecaprenyl diphosphate [periplasm]
   Genes: PFIMIHLI_02002

58. 1,4-alpha-D-glucan transport via diffusion (extracellular to periplasm) irreversible
   1,4-alpha-D-glucan [extracellular space] → 1,4-alpha-D-glucan [periplasm]
   Genes: PFIMIHLI_03997

59. 1,4-alpha-D-glucan transport via ABC system (periplasm)
   1,4-alpha-D-glucan [periplasm] + ATP(4-) [cytosol] + water [cytosol] → 1,4-alpha-D-glucan [cytosol] + ADP(3-) [cytosol] + hydron [cytosol] + hydrogenphosphate [cytosol]
   Genes: PFIMIHLI_03992 and PFIMIHLI_03994 and PFIMIHLI_03996 and PFIMIHLI_03993

60. LalaDgluMdapDala (pentapeptide) transport via diffusion (extracellular to periplasm)
   L-alanine-D-glutamate-meso-2,6-diaminoheptanedioate-D-alanine [extracellular space] ⇌ L-alanine-D-glutamate-meso-2,6-diaminoheptanedioate-D-alanine [periplasm]
   Genes: PFIMIHLI_00242 or PFIMIHLI_00828 or PFIMIHLI_01341 or PFIMIHLI_02182

61. Tetrapeptide (LalaDgluMdapDala) transport via ABC system (periplasm)
   L-alanine-D-glutamate-meso-2,6-diaminoheptanedioate-D-alanine [periplasm] + ATP(4-) [cytosol] + water [cytosol] → L-alanine-D-glutamate-meso-2,6-diaminoheptanedioate-D-alanine [cytosol] + ADP(3-) [cytosol] + hydron [cytosol] + hydrogenphosphate [cytosol]
   Genes: (PFIMIHLI_01148 and PFIMIHLI_01152 and PFIMIHLI_01149 and PFIMIHLI_01150 and PFIMIHLI_01151) or (PFIMIHLI_02144 and PFIMIHLI_02147 and PFIMIHLI_02145 and PFIMIHLI_02146)

62. LalaDgluMdap (tripeptide) transport via diffusion (extracellular to periplasm)
   L-alanine-D-glutamate-meso-2,6-diaminoheptanedioate [extracellular space] ⇌ L-alanine-D-glutamate-meso-2,6-diaminoheptanedioate [periplasm]
   Genes: PFIMIHLI_00242 or PFIMIHLI_00828 or PFIMIHLI_01341 or PFIMIHLI_02182

63. Tripeptide (LalaDgluMdap) transport via ABC system (periplasm)
   L-alanine-D-glutamate-meso-2,6-diaminoheptanedioate [periplasm] + ATP(4-) [cytosol] + water [cytosol] → L-alanine-D-glutamate-meso-2,6-diaminoheptanedioate [cytosol] + ADP(3-) [cytosol] + hydron [cytosol] + hydrogenphosphate [cytosol]
   Genes: (PFIMIHLI_01150 and PFIMIHLI_01152 and PFIMIHLI_01149 and PFIMIHLI_01294 and PFIMIHLI_01151) or (PFIMIHLI_02144 and PFIMIHLI_02147 and PFIMIHLI_02145 and PFIMIHLI_02146) or (PFIMIHLI_01150 and PFIMIHLI_01152 and PFIMIHLI_01151 and PFIMIHLI_01149 and PFIMIHLI_01148)

64. GlcNAc-anhMurNAc transport via diffusion (extracellular to periplasm)
   N-Acetyl-D-glucosamine(anhydrous)N-Acetylmuramic acid [extracellular space] ⇌ N-Acetyl-D-glucosamine(anhydrous)N-Acetylmuramic acid [periplasm]
   Genes: PFIMIHLI_00242 or PFIMIHLI_00828 or PFIMIHLI_01341 or PFIMIHLI_02182

65. Transport (cytoplasm to periplasm)
   Undecaprenyl phosphate-4-amino-4-deoxy-L-arabinose [cytosol] → Undecaprenyl phosphate-4-amino-4-deoxy-L-arabinose [periplasm]
   Genes: PFIMIHLI_02227 and PFIMIHLI_02226

66. 2-Acyl-sn-glycero-3-phosphoethanolamine (n-C12:0) transporter via facilitated diffusion (periplasm)
   2-Acyl-sn-glycero-3-phosphoethanolamine (n-C12:0) [periplasm] → 2-Acyl-sn-glycero-3-phosphoethanolamine (n-C12:0) [cytosol]
   Genes: PFIMIHLI_02796

67. 2-Acyl-sn-glycero-3-phosphatidate (n-C12:0) transporter via facilitated diffusion (periplasm)
   2-dodecanoyl-sn-glycerol 3-phosphate [periplasm] → 2-dodecanoyl-sn-glycerol 3-phosphate [cytosol]
   Genes: PFIMIHLI_02796

68. 2-Acyl-sn-glycero-3-phosphoglycerol (n-C18:0) transporter via facilitated diffusion (periplasm)
   2-Acyl-sn-glycero-3-phosphoglycerol (n-C18:0) [periplasm] → 2-Acyl-sn-glycero-3-phosphoglycerol (n-C18:0) [cytosol]
   Genes: PFIMIHLI_02796

69. 2-Acyl-sn-glycero-3-phosphoglycerol (n-C14:1) transporter via facilitated diffusion (periplasm)
   2-Acyl-sn-glycero-3-phosphoglycerol (n-C14:1) [periplasm] → 2-Acyl-sn-glycero-3-phosphoglycerol (n-C14:1) [cytosol]
   Genes: PFIMIHLI_02796

70. 2-Acyl-sn-glycero-3-phosphoglycerol (n-C16:1) transporter via facilitated diffusion (periplasm)
   2-Acyl-sn-glycero-3-phosphoglycerol (n-C16:1) [periplasm] → 2-Acyl-sn-glycero-3-phosphoglycerol (n-C16:1) [cytosol]
   Genes: PFIMIHLI_02796

71. 2-Acyl-sn-glycero-3-phosphoglycerol (n-C18:1) transporter via facilitated diffusion (periplasm)
   2-Acyl-sn-glycero-3-phosphoglycerol (n-C18:1) [periplasm] → 2-Acyl-sn-glycero-3-phosphoglycerol (n-C18:1) [cytosol]
   Genes: PFIMIHLI_02796

72. Phosphatidylglycerol transport via ABC system (n-C16:1, periplasm)
   ATP(4-) [cytosol] + water [cytosol] + Phosphatidylglycerol (dihexadec-9-enoyl, n-C16:1) [cytosol] → ADP(3-) [cytosol] + hydron [cytosol] + Phosphatidylglycerol (dihexadec-9-enoyl, n-C16:1) [periplasm] + hydrogenphosphate [cytosol]
   Genes: PFIMIHLI_00813

73. Phosphatidylglycerophosphate transport via ABC system (n-C12:0, periplasm)
   ATP(4-) [cytosol] + water [cytosol] + Phosphatidylglycerophosphate (didodecanoyl, n-C12:0) [cytosol] → ADP(3-) [cytosol] + hydron [cytosol] + Phosphatidylglycerophosphate (didodecanoyl, n-C12:0) [periplasm] + hydrogenphosphate [cytosol]
   Genes: PFIMIHLI_00813

74. Phosphatidylglycerophosphate transport via ABC system (n-C16:1, periplasm)
   ATP(4-) [cytosol] + water [cytosol] + Phosphatidylglycerophosphate (dihexadec-9-enoyl, n-C16:1) [cytosol] → ADP(3-) [cytosol] + hydron [cytosol] + Phosphatidylglycerophosphate (dihexadec-9-enoyl, n-C16:1) [periplasm] + hydrogenphosphate [cytosol]
   Genes: PFIMIHLI_00813

75. Phosphatidylglycerophosphate transport via ABC system (n-C18:1, periplasm)
   ATP(4-) [cytosol] + water [cytosol] + Phosphatidylglycerophosphate (dioctadec-11-enoyl, n-C18:1) [cytosol] → ADP(3-) [cytosol] + hydron [cytosol] + Phosphatidylglycerophosphate (dioctadec-11-enoyl, n-C18:1) [periplasm] + hydrogenphosphate [cytosol]
   Genes: PFIMIHLI_00813

76. Phosphatidate transport via ABC system (n-C12:0, periplasm)
   ATP(4-) [cytosol] + water [cytosol] + 1,2-didodecanoyl-sn-glycerol 3-phosphate [cytosol] → ADP(3-) [cytosol] + hydron [cytosol] + 1,2-didodecanoyl-sn-glycerol 3-phosphate [periplasm] + hydrogenphosphate [cytosol]
   Genes: PFIMIHLI_00813

77. Phosphatidate transport via ABC system (n-C18:1, periplasm)
   ATP(4-) [cytosol] + water [cytosol] + 1,2-dioctadec-11-enoyl-sn-glycerol 3-phosphate [cytosol] → ADP(3-) [cytosol] + hydron [cytosol] + 1,2-dioctadec-11-enoyl-sn-glycerol 3-phosphate [periplasm] + hydrogenphosphate [cytosol]
   Genes: PFIMIHLI_00813

78. 2-Acyl-sn-glycero-3-phosphoglycerol (n-C14:0) transporter via facilitated diffusion (periplasm)
   2-Acyl-sn-glycero-3-phosphoglycerol (n-C14:0) [periplasm] → 2-Acyl-sn-glycero-3-phosphoglycerol (n-C14:0) [cytosol]
   Genes: PFIMIHLI_02796

79. 2-Acyl-sn-glycero-3-phosphoglycerol (n-C16:0) transporter via facilitated diffusion (periplasm)
   2-Acyl-sn-glycero-3-phosphoglycerol (n-C16:0) [periplasm] → 2-Acyl-sn-glycero-3-phosphoglycerol (n-C16:0) [cytosol]
   Genes: PFIMIHLI_02796

80. Phosphatidylglycerol transport via ABC system (n-C16:0, periplasm)
   ATP(4-) [cytosol] + water [cytosol] + Phosphatidylglycerol (dihexadecanoyl, n-C16:0) [cytosol] → ADP(3-) [cytosol] + hydron [cytosol] + Phosphatidylglycerol (dihexadecanoyl, n-C16:0) [periplasm] + hydrogenphosphate [cytosol]
   Genes: PFIMIHLI_00813

81. Phosphatidylglycerophosphate transport via ABC system (n-C14:0, periplasm)
   ATP(4-) [cytosol] + water [cytosol] + Phosphatidylglycerophosphate (ditetradecanoyl, n-C14:0) [cytosol] → ADP(3-) [cytosol] + hydron [cytosol] + Phosphatidylglycerophosphate (ditetradecanoyl, n-C14:0) [periplasm] + hydrogenphosphate [cytosol]
   Genes: PFIMIHLI_00813

82. Maltohexaose transport via diffusion (extracellular to periplasm) irreversible
   Maltohexaose [extracellular space] → Maltohexaose [periplasm]
   Genes: PFIMIHLI_03997

83. Maltohexaose transport via ABC system (periplasm)
   ATP(4-) [cytosol] + water [cytosol] + Maltohexaose [periplasm] → ADP(3-) [cytosol] + hydron [cytosol] + Maltohexaose [cytosol] + hydrogenphosphate [cytosol]
   Genes: PFIMIHLI_03994 and PFIMIHLI_03992 and PFIMIHLI_03993 and PFIMIHLI_03996

84. 2,3-diaminopropionate transport via diffusion
   2,3-diaminopropionate [extracellular space] ⇌ 2,3-diaminopropionate [periplasm]
   Genes: PFIMIHLI_00242 or PFIMIHLI_00828 or PFIMIHLI_01341 or PFIMIHLI_02182

85. Murein polymerizing transglycosylase
   2 undecaprenyldiphospho-N-acetyl-(N-acetylglucosaminyl)muramoyl-L-alanyl-D-gamma-glutamyl-meso-2,6-diaminopimeloyl-D-alanyl-D-alanine(4-) [cytosol] → 2 hydron [cytosol] + Two linked disacharide pentapeptide murein units (uncrosslinked, middle of chain) [periplasm] + 2 ditrans,polycis-undecaprenyl diphosphate(3-) [cytosol]
   Genes: (PFIMIHLI_00969 and PFIMIHLI_00086 and PFIMIHLI_03159) or (PFIMIHLI_03348 and PFIMIHLI_00969 and PFIMIHLI_00086) or (PFIMIHLI_02484 and PFIMIHLI_00969 and PFIMIHLI_00086) or (PFIMIHLI_00145 and PFIMIHLI_00969 and PFIMIHLI_00086)

86. Murein polymerizing transglycosylase 2 (three linked units)
   Two linked disacharide pentapeptide murein units (uncrosslinked, middle of chain) [periplasm] + undecaprenyldiphospho-N-acetyl-(N-acetylglucosaminyl)muramoyl-L-alanyl-D-gamma-glutamyl-meso-2,6-diaminopimeloyl-D-alanyl-D-alanine(4-) [cytosol] → hydron [cytosol] + Three linked disacharide pentapeptide murein units (uncrosslinked, middle of chain) [periplasm] + ditrans,polycis-undecaprenyl diphosphate(3-) [cytosol]
   Genes: (PFIMIHLI_00145 and PFIMIHLI_00969 and PFIMIHLI_00086) or (PFIMIHLI_00969 and PFIMIHLI_00086 and PFIMIHLI_03159) or (PFIMIHLI_03348 and PFIMIHLI_00969 and PFIMIHLI_00086) or (PFIMIHLI_02484 and PFIMIHLI_00969 and PFIMIHLI_00086)

87. glucose transport via diffusion (extracellular to periplasm)
   D-glucopyranose [extracellular space] ⇌ D-glucopyranose [periplasm]
   Genes: PFIMIHLI_00242 or PFIMIHLI_00828 or PFIMIHLI_01341 or PFIMIHLI_02182

88. Core oligosaccharide lipid A transport via ABC system (periplasm)
   ATP(4-) [cytosol] + Core oligosaccharide lipid A [cytosol] + water [cytosol] → ADP(3-) [cytosol] + Core oligosaccharide lipid A [periplasm] + hydron [cytosol] + hydrogenphosphate [cytosol]
   Genes: PFIMIHLI_00813

89. Core oligosaccharide lipid A transport via ABC system (periplasm to extracellular)
   ATP(4-) [cytosol] + Core oligosaccharide lipid A [periplasm] + water [cytosol] → ADP(3-) [cytosol] + Core oligosaccharide lipid A [extracellular space] + hydron [cytosol] + hydrogenphosphate [cytosol]
   Genes: PFIMIHLI_00542 and PFIMIHLI_03151 and PFIMIHLI_04230 and PFIMIHLI_03152 and PFIMIHLI_03150 and PFIMIHLI_00051 and PFIMIHLI_04229

90. Phosphatidylethanolamine transport via ABC system (n-C14:1, periplasm)
   ATP(4-) [cytosol] + water [cytosol] + Phosphatidylethanolamine (ditetradec-7-enoyl, n-C14:1) [cytosol] → ADP(3-) [cytosol] + hydron [cytosol] + Phosphatidylethanolamine (ditetradec-7-enoyl, n-C14:1) [periplasm] + hydrogenphosphate [cytosol]
   Genes: PFIMIHLI_00813

91. Phosphatidylethanolamine transport via ABC system (n-C16:1, periplasm)
   ATP(4-) [cytosol] + water [cytosol] + Phosphatidylethanolamine (dihexadec-9enoyl, n-C16:1) [cytosol] → ADP(3-) [cytosol] + hydron [cytosol] + Phosphatidylethanolamine (dihexadec-9enoyl, n-C16:1) [periplasm] + hydrogenphosphate [cytosol]
   Genes: PFIMIHLI_00813

92. Phosphatidylglycerol transport via ABC system (n-C14:0, periplasm)
   ATP(4-) [cytosol] + water [cytosol] + Phosphatidylglycerol (ditetradecanoyl, n-C14:0) [cytosol] → ADP(3-) [cytosol] + hydron [cytosol] + Phosphatidylglycerol (ditetradecanoyl, n-C14:0) [periplasm] + hydrogenphosphate [cytosol]
   Genes: PFIMIHLI_00813

93. Phosphatidylglycerol transport via ABC system (n-C14:1, periplasm)
   ATP(4-) [cytosol] + water [cytosol] + Phosphatidylglycerol (ditetradec-7-enoyl, n-C14:1) [cytosol] → ADP(3-) [cytosol] + hydron [cytosol] + Phosphatidylglycerol (ditetradec-7-enoyl, n-C14:1) [periplasm] + hydrogenphosphate [cytosol]
   Genes: PFIMIHLI_00813

94. Phosphatidylglycerol transport via ABC system (n-C18:0, periplasm)
   ATP(4-) [cytosol] + water [cytosol] + Phosphatidylglycerol (dioctadecanoyl, n-C18:0) [cytosol] → ADP(3-) [cytosol] + hydron [cytosol] + Phosphatidylglycerol (dioctadecanoyl, n-C18:0) [periplasm] + hydrogenphosphate [cytosol]
   Genes: PFIMIHLI_00813

95. Phosphatidylglycerol transport via ABC system (n-C18:1, periplasm)
   ATP(4-) [cytosol] + water [cytosol] + Phosphatidylglycerol (dioctadec-11-enoyl, n-C18:1) [cytosol] → ADP(3-) [cytosol] + hydron [cytosol] + Phosphatidylglycerol (dioctadec-11-enoyl, n-C18:1) [periplasm] + hydrogenphosphate [cytosol]
   Genes: PFIMIHLI_00813

96. Phosphatidylglycerophosphate transport via ABC system (n-C14:1, periplasm)
   ATP(4-) [cytosol] + water [cytosol] + Phosphatidylglycerophosphate (ditetradec-7-enoyl, n-C14:1) [cytosol] → ADP(3-) [cytosol] + hydron [cytosol] + Phosphatidylglycerophosphate (ditetradec-7-enoyl, n-C14:1) [periplasm] + hydrogenphosphate [cytosol]
   Genes: PFIMIHLI_00813

97. Phosphatidylglycerophosphate transport via ABC system (n-C16:0, periplasm)
   ATP(4-) [cytosol] + water [cytosol] + Phosphatidylglycerophosphate (dihexadecanoyl, n-C16:0) [cytosol] → ADP(3-) [cytosol] + hydron [cytosol] + Phosphatidylglycerophosphate (dihexadecanoyl, n-C16:0) [periplasm] + hydrogenphosphate [cytosol]
   Genes: PFIMIHLI_00813

98. Phosphatidylglycerophosphate transport via ABC system (n-C18:0, periplasm)
   ATP(4-) [cytosol] + water [cytosol] + Phosphatidylglycerophosphate (dioctadecanoyl, n-C18:0) [cytosol] → ADP(3-) [cytosol] + hydron [cytosol] + Phosphatidylglycerophosphate (dioctadecanoyl, n-C18:0) [periplasm] + hydrogenphosphate [cytosol]
   Genes: PFIMIHLI_00813

99. Phosphatidylglycerol transport via ABC system (n-C12:0, periplasm)
   ATP(4-) [cytosol] + water [cytosol] + Phosphatidylglycerol (didodecanoyl, n-C12:0) [cytosol] → ADP(3-) [cytosol] + hydron [cytosol] + Phosphatidylglycerol (didodecanoyl, n-C12:0) [periplasm] + hydrogenphosphate [cytosol]
   Genes: PFIMIHLI_00813

100. Phosphatidylethanolamine transport via ABC system (n-C14:0, periplasm)
   ATP(4-) [cytosol] + water [cytosol] + Phosphatidylethanolamine (ditetradecanoyl, n-C14:0) [cytosol] → ADP(3-) [cytosol] + hydron [cytosol] + Phosphatidylethanolamine (ditetradecanoyl, n-C14:0) [periplasm] + hydrogenphosphate [cytosol]
   Genes: PFIMIHLI_00813

101. 2-Acyl-sn-glycero-3-phosphoethanolamine (n-C14:1) transporter via facilitated diffusion (periplasm)
   2-Acyl-sn-glycero-3-phosphoethanolamine (n-C14:1) [periplasm] → 2-Acyl-sn-glycero-3-phosphoethanolamine (n-C14:1) [cytosol]
   Genes: PFIMIHLI_02796

102. 2-Acyl-sn-glycero-3-phosphoethanolamine (n-C16:1) transporter via facilitated diffusion (periplasm)
   2-Acyl-sn-glycero-3-phosphoethanolamine (n-C16:1) [periplasm] → 2-Acyl-sn-glycero-3-phosphoethanolamine (n-C16:1) [cytosol]
   Genes: PFIMIHLI_02796

103. 2-Acyl-sn-glycero-3-phosphatidate (n-C16:1) transporter via facilitated diffusion (periplasm)
   2-hexadec-9-enoyl-sn-glycerol 3-phosphate [periplasm] → 2-hexadec-9-enoyl-sn-glycerol 3-phosphate [cytosol]
   Genes: PFIMIHLI_02796

104. 2-Acyl-sn-glycero-3-phosphatidate (n-C18:1) transporter via facilitated diffusion (periplasm)
   2-octadec-11-enoyl-sn-glycerol 3-phosphate [periplasm] → 2-octadec-11-enoyl-sn-glycerol 3-phosphate [cytosol]
   Genes: PFIMIHLI_02796

105. 2-Acyl-sn-glycero-3-phosphoglycerol (n-C12:0) transporter via facilitated diffusion (periplasm)
   2-Acyl-sn-glycero-3-phosphoglycerol (n-C12:0) [periplasm] → 2-Acyl-sn-glycero-3-phosphoglycerol (n-C12:0) [cytosol]
   Genes: PFIMIHLI_02796

106. Phosphatidate transport via ABC system (n-C14:1, periplasm)
   ATP(4-) [cytosol] + water [cytosol] + 1,2-ditetradec-7-enoyl-sn-glycerol 3-phosphate [cytosol] → ADP(3-) [cytosol] + hydron [cytosol] + 1,2-ditetradec-7-enoyl-sn-glycerol 3-phosphate [periplasm] + hydrogenphosphate [cytosol]
   Genes: PFIMIHLI_00813

107. Phosphatidate transport via ABC system (n-C16:1, periplasm)
   ATP(4-) [cytosol] + water [cytosol] + 1,2-dihexadec-9-enoyl-sn-glycerol 3-phosphate [cytosol] → ADP(3-) [cytosol] + hydron [cytosol] + 1,2-dihexadec-9-enoyl-sn-glycerol 3-phosphate [periplasm] + hydrogenphosphate [cytosol]
   Genes: PFIMIHLI_00813

108. Phosphatidate transport via ABC system (n-C18:0, periplasm)
   ATP(4-) [cytosol] + water [cytosol] + 1,2-dioctadecanoyl-sn-glycerol 3-phosphate [cytosol] → ADP(3-) [cytosol] + hydron [cytosol] + 1,2-dioctadecanoyl-sn-glycerol 3-phosphate [periplasm] + hydrogenphosphate [cytosol]
   Genes: PFIMIHLI_00813

109. Phosphatidylethanolamine transport via ABC system (n-C12:0, periplasm)
   ATP(4-) [cytosol] + water [cytosol] + Phosphatidylethanolamine (didodecanoyl, n-C12:0) [cytosol] → ADP(3-) [cytosol] + hydron [cytosol] + Phosphatidylethanolamine (didodecanoyl, n-C12:0) [periplasm] + hydrogenphosphate [cytosol]
   Genes: PFIMIHLI_00813

110. DsbA protein reoxidation reaction (aerobic)
   Periplasmic protein disulfide isomerase I (reduced) [periplasm] + ubiquinone-8 [cytosol] → Periplasmic protein disulfide isomerase I (oxidized) [periplasm] + ubiquinol-8 [cytosol]
   Genes: PFIMIHLI_01082 and PFIMIHLI_03817

111. Thiol:disulfide reductase (DsbC)
   Protein disulfide isomerase II (oxidized) [periplasm] + Fused thiol:disulfide interchange protein (reduced) [cytosol] → Protein disulfide isomerase II (reduced) [periplasm] + Fused thiol:disulfide interchange protein (oxidized) [cytosol]
   Genes: PFIMIHLI_02854 and PFIMIHLI_04104

112. 2-Acyl-sn-glycero-3-phosphoethanolamine (n-C18:1) transporter via facilitated diffusion (periplasm)
   2-Acyl-sn-glycero-3-phosphoethanolamine (n-C18:1) [periplasm] → 2-Acyl-sn-glycero-3-phosphoethanolamine (n-C18:1) [cytosol]
   Genes: PFIMIHLI_02796

113. 2-Acyl-sn-glycero-3-phosphatidate (n-C14:0) transporter via facilitated diffusion (periplasm)
   2-tetradecanoyl-sn-glycerol 3-phosphate [periplasm] → 2-tetradecanoyl-sn-glycerol 3-phosphate [cytosol]
   Genes: PFIMIHLI_02796

114. 2-Acyl-sn-glycero-3-phosphatidate (n-C16:0) transporter via facilitated diffusion (periplasm)
   2-hexadecanoyl-sn-glycerol 3-phosphate [periplasm] → 2-hexadecanoyl-sn-glycerol 3-phosphate [cytosol]
   Genes: PFIMIHLI_02796

115. 2-Acyl-sn-glycero-3-phosphatidate (n-C18:0) transporter via facilitated diffusion (periplasm)
   2-octadecanoyl-sn-glycerol 3-phosphate [periplasm] → 2-octadecanoyl-sn-glycerol 3-phosphate [cytosol]
   Genes: PFIMIHLI_02796

116. 2-Acyl-sn-glycero-3-phosphatidate (n-C14:1) transporter via facilitated diffusion (periplasm)
   2-tetradec-7-enoyl-sn-glycerol 3-phosphate [periplasm] → 2-tetradec-7-enoyl-sn-glycerol 3-phosphate [cytosol]
   Genes: PFIMIHLI_02796

117. Phosphatidylethanolamine transport via ABC system (n-C18:1, periplasm)
   ATP(4-) [cytosol] + water [cytosol] + Phosphatidylethanolamine (dioctadec-11-enoyl, n-C18:1) [cytosol] → ADP(3-) [cytosol] + hydron [cytosol] + Phosphatidylethanolamine (dioctadec-11-enoyl, n-C18:1) [periplasm] + hydrogenphosphate [cytosol]
   Genes: PFIMIHLI_00813

118. Thiol:disulfide reductase (DsbG)
   Fused thiol:disulfide interchange protein (reduced) [cytosol] + Periplasmic disulfide isomerase/thiol-disulphide oxidase (oxidized) [periplasm] → Fused thiol:disulfide interchange protein (oxidized) [cytosol] + Periplasmic disulfide isomerase/thiol-disulphide oxidase (reduced) [periplasm]
   Genes: PFIMIHLI_00505 and PFIMIHLI_04104

119. Arabinose modified core oligosaccharide lipid A transport via ABC system (periplasm to extracellular)
   4-Amino-4-deoxy-L-arabinose modified core oligosaccharide lipid A [periplasm] + ATP(4-) [cytosol] + water [cytosol] → 4-Amino-4-deoxy-L-arabinose modified core oligosaccharide lipid A [extracellular space] + ADP(3-) [cytosol] + hydron [cytosol] + hydrogenphosphate [cytosol]
   Genes: PFIMIHLI_04230 and PFIMIHLI_04229 and PFIMIHLI_03150 and PFIMIHLI_03152 and PFIMIHLI_03151 and PFIMIHLI_00051 and PFIMIHLI_00542

120. Enterobacterial common antigen (x4) core oligosaccharide lipid A transport via ABC system (periplasm to extracellular)
   ATP(4-) [cytosol] + (enterobacterial common antigen)x4 core oligosaccharide lipid A [periplasm] + water [cytosol] → ADP(3-) [cytosol] + (enterobacterial common antigen)x4 core oligosaccharide lipid A [extracellular space] + hydron [cytosol] + hydrogenphosphate [cytosol]
   Genes: PFIMIHLI_04230 and PFIMIHLI_04229 and PFIMIHLI_03150 and PFIMIHLI_03152 and PFIMIHLI_03151 and PFIMIHLI_00051 and PFIMIHLI_00542

121. Core oligosaccharide lipid A diphosphate transport via ABC system (periplasm to extracellular)
   ATP(4-) [cytosol] + Core oligosaccharide lipid A diphosphate [periplasm] + water [cytosol] → ADP(3-) [cytosol] + Core oligosaccharide lipid A diphosphate [extracellular space] + hydron [cytosol] + hydrogenphosphate [cytosol]
   Genes: PFIMIHLI_04230 and PFIMIHLI_04229 and PFIMIHLI_03150 and PFIMIHLI_03152 and PFIMIHLI_03151 and PFIMIHLI_00051 and PFIMIHLI_00542

122. 23dhbsz3 Fe III transport via ABC system periplasm
   ATP(4-) [cytosol] + 2-3-dihydroxybenzoylserine trimer-Fe-III [periplasm] + water [cytosol] → ADP(3-) [cytosol] + 2-3-dihydroxybenzoylserine trimer-Fe-III [cytosol] + hydron [cytosol] + hydrogenphosphate [cytosol]
   Genes: PFIMIHLI_00488 and PFIMIHLI_00489 and PFIMIHLI_00490 and PFIMIHLI_00492

123. FAD transporter, periplasm
   Flavin adenine dinucleotide oxidized [cytosol] → Flavin adenine dinucleotide oxidized [periplasm]
   Genes: PFIMIHLI_01950

124. Transport of poly-?-1,6-N-acetyl-D-glucosamine (poly-?-1,6-N-acetyl-D-glucosamine synthase)
   Poly-?-1,6-N-acetyl-D-glucosamine [cytosol] → Poly-?-1,6-N-acetyl-D-glucosamine [periplasm]
   Genes: PFIMIHLI_00922 and PFIMIHLI_00923

125. FAD transport, outer membrane
   Flavin adenine dinucleotide oxidized [periplasm] ⇌ Flavin adenine dinucleotide oxidized [extracellular space]
   Genes: PFIMIHLI_00242 or PFIMIHLI_02182 or PFIMIHLI_01341 or PFIMIHLI_00828

126. 1-O-methyl-Beta-D-glucuronate via diffusion (extracellular)
   1-O-methyl-Beta-D-glucuronate [extracellular space] ⇌ 1-O-methyl-Beta-D-glucuronate [periplasm]
   Genes: PFIMIHLI_01341 or PFIMIHLI_00242 or PFIMIHLI_02182 or PFIMIHLI_00828

127. FMN transporter, periplasm
   FMN [cytosol] → FMN [periplasm]
   Genes: PFIMIHLI_01950

128. FMN transport, outer membrane
   FMN [periplasm] ⇌ FMN [extracellular space]
   Genes: PFIMIHLI_00828 or PFIMIHLI_00242 or PFIMIHLI_02182 or PFIMIHLI_01341

129. manganese transport in via permease (no H+)
   manganese(2+) [cytosol] → manganese(2+) [periplasm]
   Genes: PFIMIHLI_01789

130. O16 antigen (x4) core oligosaccharide lipid A transport via ABC system (periplasm to extracellular)
   ATP(4-) [cytosol] + water [cytosol] + (O16 antigen)x4 core oligosaccharide lipid A [periplasm] → ADP(3-) [cytosol] + hydron [cytosol] + (O16 antigen)x4 core oligosaccharide lipid A [extracellular space] + hydrogenphosphate [cytosol]
   Genes: PFIMIHLI_04230 and PFIMIHLI_04229 and PFIMIHLI_03150 and PFIMIHLI_03152 and PFIMIHLI_03151 and PFIMIHLI_00051 and PFIMIHLI_00542

131. Phosphoethanolamine lipid A transport via ABC system (periplasm to extracellular)
   ATP(4-) [cytosol] + Phosphoethanolamine KDO(2)-lipid (A) [periplasm] + water [cytosol] → ADP(3-) [cytosol] + Phosphoethanolamine KDO(2)-lipid (A) [extracellular space] + hydron [cytosol] + hydrogenphosphate [cytosol]
   Genes: PFIMIHLI_04230 and PFIMIHLI_04229 and PFIMIHLI_03150 and PFIMIHLI_03152 and PFIMIHLI_03151 and PFIMIHLI_00051 and PFIMIHLI_00542

132. Phosphoethanolamine lipid IVa transport via vector periplasm to extracellular
   1' Phosphoethanolamin lipidIVa [periplasm] → Periplasmic lipid A binding protein [periplasm] + 1' Phosphoethanolamin lipidIVa [extracellular space]
   Genes: PFIMIHLI_01377

Genes: PFIMIHLI_00242, PFIMIHLI_00828, PFIMIHLI_01341, PFIMIHLI_02182, PFIMIHLI_02394, PFIMIHLI_02393, PFIMIHLI_02395, PFIMIHLI_03878, PFIMIHLI_02396, PFIMIHLI_01128, PFIMIHLI_01432, PFIMIHLI_01433, PFIMIHLI_01431, PFIMIHLI_01430, PFIMIHLI_01127, PFIMIHLI_01131, PFIMIHLI_01130, PFIMIHLI_01129, PFIMIHLI_02172, PFIMIHLI_02169, PFIMIHLI_02168, PFIMIHLI_02376, PFIMIHLI_00150, PFIMIHLI_00151, PFIMIHLI_00149, PFIMIHLI_00489, PFIMIHLI_00492, PFIMIHLI_00490, PFIMIHLI_00488, PFIMIHLI_04165, PFIMIHLI_04163, PFIMIHLI_02386, PFIMIHLI_02387, PFIMIHLI_04164, PFIMIHLI_04257, PFIMIHLI_04258, PFIMIHLI_04259, PFIMIHLI_04260, PFIMIHLI_01001, PFIMIHLI_01214, PFIMIHLI_02962, PFIMIHLI_02963, PFIMIHLI_04261, PFIMIHLI_00483, PFIMIHLI_03997, PFIMIHLI_00813, PFIMIHLI_04034, PFIMIHLI_04035, PFIMIHLI_04036, PFIMIHLI_04037, PFIMIHLI_01150, PFIMIHLI_01152, PFIMIHLI_01149, PFIMIHLI_01294, PFIMIHLI_01151, PFIMIHLI_02144, PFIMIHLI_02147, PFIMIHLI_02145, PFIMIHLI_02146, PFIMIHLI_01148, PFIMIHLI_00348, PFIMIHLI_03994, PFIMIHLI_03992, PFIMIHLI_03993, PFIMIHLI_03996, PFIMIHLI_00197, PFIMIHLI_00198, PFIMIHLI_00196, PFIMIHLI_00146, PFIMIHLI_02002, PFIMIHLI_02388, PFIMIHLI_02400, PFIMIHLI_02227, PFIMIHLI_02226, PFIMIHLI_02796, PFIMIHLI_00704, PFIMIHLI_02121, PFIMIHLI_00969, PFIMIHLI_00086, PFIMIHLI_03159, PFIMIHLI_03348, PFIMIHLI_02484, PFIMIHLI_00145, PFIMIHLI_01082, PFIMIHLI_03817, PFIMIHLI_02854, PFIMIHLI_04104, PFIMIHLI_00505, PFIMIHLI_04230, PFIMIHLI_04229, PFIMIHLI_03150, PFIMIHLI_03152, PFIMIHLI_03151, PFIMIHLI_00051, PFIMIHLI_00542, PFIMIHLI_00377, PFIMIHLI_02990, PFIMIHLI_00376, PFIMIHLI_02432, PFIMIHLI_01950, PFIMIHLI_00922, PFIMIHLI_00923, PFIMIHLI_03112, PFIMIHLI_01582, PFIMIHLI_01789, PFIMIHLI_01377

Subsystem: Transport